A KEGG organism pathway
Organism: Pseudarthrobacter sp. Fe7 (Prokaryotes > Bacteria > Actinomycetota > Pseudarthrobacter)
The steps and any description are KEGG's general ones. This genome's genes are matched to them by orthology.
Only part of this genome's gene assignments is listed here.

Reaction sequence 1:
1) ADP => dADP. dADP + Thioredoxin disulfide + H2O <=> Thioredoxin + ADP (R02017, EC 1.17.4.1). Catalysed by ribonucleoside-diphosphate reductase beta chain: nrdF (NG819_12535).
2) dADP <=> dATP. ATP + dADP <=> ADP + dATP (R01137, EC 2.7.4.6). Catalysed by nucleoside-diphosphate kinase: ndk (NG819_12305).
3) New starting compound: GDP => dGDP. dGDP + Thioredoxin disulfide + H2O <=> GDP + Thioredoxin (R02019, EC 1.17.4.1). Catalysed by ribonucleoside-diphosphate reductase beta chain: nrdF.
4) dGDP <=> dGTP. ATP + dGDP <=> ADP + dGTP (R01857, EC 2.7.4.6). Catalysed by nucleoside-diphosphate kinase: ndk.
5) New starting compound: CDP => dCDP. dCDP + Thioredoxin disulfide + H2O <=> Thioredoxin + CDP (R02024, EC 1.17.4.1). Catalysed by ribonucleoside-diphosphate reductase beta chain: nrdF.
6) dCDP => dCTP. ATP + dCDP <=> ADP + dCTP (R02326, EC 2.7.4.6). Catalysed by nucleoside-diphosphate kinase: ndk.
7) New starting compound: UDP => dUDP. dUDP + Thioredoxin disulfide + H2O <=> Thioredoxin + UDP (R02018, EC 1.17.4.1). Catalysed by ribonucleoside-diphosphate reductase beta chain: nrdF.
8) dUDP => dUTP. ATP + dUDP <=> ADP + dUTP (R02331, EC 2.7.4.6). Catalysed by nucleoside-diphosphate kinase: ndk.

Reaction sequence 2 (genes listed for only part of it):
1) IMP => N6-(1,2-Dicarboxyethyl)-AMP. GTP + IMP + L-Aspartate <=> GDP + Orthophosphate + N6-(1,2-Dicarboxyethyl)-AMP (R01135, EC 6.3.4.4). Catalysed by adenylosuccinate synthase: NG819_00915.
2) N6-(1,2-Dicarboxyethyl)-AMP => AMP. Reaction R01083.
3) AMP <=> ADP. Reaction R00127 or R00333.
4) ADP <=> ATP. ATP + NDP <=> ADP + Nucleoside triphosphate (R00331, EC 2.7.4.6). Catalysed by nucleoside-diphosphate kinase: ndk.

Further reactions:
  5'-Phosphoribosyl-N-formylglycinamide => 2-(Formamido)-N1-(5'-phosphoribosyl)acetamidine. ATP + 5'-Phosphoribosyl-N-formylglycinamide + L-Glutamine + H2O <=> ADP + Orthophosphate + 2-(Formamido)-N1-(5'-phosphoribosyl)acetamidine + L-Glutamate (R04463, EC 6.3.5.3). Catalysed by phosphoribosylformylglycinamidine synthase subunit PurS: purS (NG819_00830); phosphoribosylformylglycinamidine synthase subunit PurQ / glutaminase: purQ (NG819_00835).
  5-Carboxyamino-1-(5-phospho-D-ribosyl)imidazole <=> 1-(5-Phospho-D-ribosyl)-5-amino-4-imidazolecarboxylate (R07405, EC 5.4.99.18). Catalysed by 5-(carboxyamino)imidazole ribonucleotide mutase: purE (NG819_18770).
  IMP => Inosine. IMP + H2O <=> Inosine + Orthophosphate (R01126, EC 3.1.3.5). Catalysed by 5'-nucleotidase: NG819_00945.
  AMP => Adenosine. AMP + H2O <=> Adenosine + Orthophosphate (R00183, EC 3.1.3.5). Catalysed by 5'-nucleotidase: NG819_00945.
  5-Hydroxyisourate => 5-Hydroxy-2-oxo-4-ureido-2,5-dihydro-1H-imidazole-5-carboxylate. 5-Hydroxyisourate + H2O <=> 5-Hydroxy-2-oxo-4-ureido-2,5-dihydro-1H-imidazole-5-carboxylate (R06601, EC 3.5.2.17). Catalysed by 5-hydroxyisourate hydrolase: uraH (NG819_05650).
  GDP <=> GTP. ATP + GDP <=> ADP + GTP (R00330, EC 2.7.4.6). Catalysed by nucleoside-diphosphate kinase: ndk.
  GMP => Guanosine. GMP + H2O <=> Guanosine + Orthophosphate (R01227, EC 3.1.3.5). Catalysed by 5'-nucleotidase: NG819_00945.
  dAMP <=> Deoxyadenosine. dAMP + H2O <=> Deoxyadenosine + Orthophosphate (R02088, EC 3.1.3.5). Catalysed by 5'-nucleotidase: NG819_00945.
  Xanthosine 5'-phosphate => Xanthosine. Xanthosine 5'-phosphate + H2O <=> Xanthosine + Orthophosphate (R02719, EC 3.1.3.5). Catalysed by 5'-nucleotidase: NG819_00945.
  Urea => HCO3- + Ammonia. Urea + 2 H2O <=> HCO3- + 2 Ammonia (R13420, EC 3.5.1.5). Catalysed by urease subunit gamma: NG819_02025.
  dGMP <=> Deoxyguanosine. dGMP + H2O <=> Deoxyguanosine + Orthophosphate (R01968, EC 3.1.3.5). Catalysed by 5'-nucleotidase: NG819_00945.
  dZDP => dZTP. dZDP + ATP <=> dZTP + ADP (R12853, EC 2.7.4.6). Catalysed by nucleoside-diphosphate kinase: ndk.
  IDP <=> ITP. ATP + IDP <=> ADP + ITP (R00722, EC 2.7.4.6). Catalysed by nucleoside-diphosphate kinase: ndk.
  dIDP <=> dITP. ATP + dIDP <=> ADP + dITP (R03530, EC 2.7.4.6). Catalysed by nucleoside-diphosphate kinase: ndk.
  Sulfate => Adenylyl sulfate. ATP + Sulfate <=> Diphosphate + Adenylyl sulfate (R00529, EC 2.7.7.4). Catalysed by sulfate adenylyltransferase subunit 2: cysD (NG819_08645).

The pathway described above: Purine metabolism - Pseudarthrobacter sp. Fe7
KEGG pathway psfe00230
Class: Metabolism > Nucleotide metabolism
